EMBL GEMs Delftia acidovorans SPH 1: Fatty acid activation
Organism: Delftia acidovorans SPH 1
3 reactions and 7 genes.
The model file names no subsystems; reactions are grouped by the subsystem or pathway that their identifiers have in BiGG, VMH, KEGG or MetaCyc, so a group may be only a fragment of its pathway.

reaction | equation | compartment | EC | gene rule | PMID
Fatty acid  CoA ligase  hexadecanoate | ATP + Coenzyme A + Hexadecanoate (n-C16:0) -> AMP + Palmitoyl-CoA (n-C16:0CoA) + Diphosphate | cytosol | 6.2.1.3 | WP_012201967.1 or WP_012202730.1 or WP_012202860.1 or WP_012205577.1 or WP_012206344.1 or WP_012206401.1 or WP_012207772.1 | -
Fatty acid  CoA ligase  hexadecenoate | ATP + Coenzyme A + Hexadecenoate (n-C16:1) -> AMP + Hexadecenoyl-CoA (n-C16:1CoA) + Diphosphate | cytosol | - | WP_012202860.1 or WP_012206344.1 or WP_012206401.1 or WP_012207772.1 | -
Fatty acid  CoA ligase  octadecenoate | ATP + Coenzyme A + Octadecenoate (n-C18:1) -> AMP + Octadecenoyl-CoA (n-C18:1CoA) + Diphosphate | cytosol | - | WP_012202860.1 or WP_012206344.1 or WP_012206401.1 or WP_012207772.1 | -